De Novo Triacylglycerol Biosynthesis TG(18:1(11Z)/20:4(5Z,8Z,11Z,14Z)/20:5(5Z,8Z,11Z,14Z,17Z)) (SMP0086235, PW087254)

Organism: Caenorhabditis elegans
Category: Metabolic

Description
A triglyceride (TG, triacylglycerol, TAG, or triacylglyceride) is an ester derived from glycerol and three fatty acids. Triglycerides are the main constituents of body fat in humans and other animals, as well as vegetable fat (Wikipedia). De novo biosynthesis of triglycerides is also known as the phosphatidic acid pathway. All membrane-localized enzymes are coloured dark green in the image. First, dihydroxyacetone phosphate (or glycerone phosphate) from glycolysis is used by the cytoplasmic enzyme glycerol-3-phosphate dehydrogenase [NAD(+)] to synthesize sn-glycerol 3-phosphate. Second, the mitochondrial outer membrane enzyme glycerol-3-phosphate acyltransferase esterifies an acyl-group to the sn-1 position of sn-glycerol 3-phosphate to form 1-acyl-sn-glycerol 3-phosphate (lysophosphatidic acid or LPA). The next three steps are localized to the endoplasmic reticulum membrane. The enzyme 1-acyl-sn-glycerol-3-phosphate acyltransferase converts LPA into phosphatidic acid (1,2-diacyl-sn-glycerol 3-phosphate) by esterifying an acyl-group to the sn-2 position of the glycerol backbone. Next, phosphatidate phosphatase catalyzes the conversion of phosphatidic acid into diacylglycerol. Last, the enzyme diacylglycerol O-acyltransferase synthesizes triacylglycerol from diacylglycerol and a fatty acyl-CoA.

Proteins
Probable glycerol-3-phosphate dehydrogenase 2 (gpdh-2, P34517); O-acyltransferase (mboa-2, Q9NCE1); LiPIN (Mammalian lipodystrophy associated) homolog (lpin-1, Q9XXT5); Putative 1-acyl-sn-glycerol-3-phosphate acyltransferase acl-1 (acl-1, Q93841); Probable glycerol-3-phosphate acyltransferase, mitochondrial (acl-6, Q22949)

Metabolites
Arachidonyl-CoA; Coenzyme A; DG(18:1(11Z)/20:4(5Z,8Z,11Z,14Z)/0:0); Dihydroxyacetone phosphate; Eicosapentaenoyl-CoA; Glycerol 3-phosphate; Hydrogen Ion; LPA(18:1(11Z)/0:0); NAD; NADH; PA(18:1(11Z)/20:4(5Z,8Z,11Z,14Z)); Phosphate; TG(18:1(11Z)/20:4(5Z,8Z,11Z,14Z)/20:5(5Z,8Z,11Z,14Z,17Z)); Water; cis-Vaccenoyl-CoA

Steps
1. NADH + Dihydroxyacetone phosphate + Hydrogen Ion => NAD + Glycerol 3-phosphate; catalysed by Glycerol-3-phosphate dehydrogenase [NAD(+)], cytoplasmic (gpdh-2)
2. Glycerol 3-phosphate + cis-Vaccenoyl-CoA => Coenzyme A + LPA(18:1(11Z)/0:0); catalysed by Probable glycerol-3-phosphate acyltransferase, mitochondrial (acl-6)
3. Transport: LPA(18:1(11Z)/0:0) [Mitochondrial Outer Membrane] => LPA(18:1(11Z)/0:0) [Endoplasmic Reticulum Membrane]
4. Arachidonyl-CoA + LPA(18:1(11Z)/0:0) => Coenzyme A + PA(18:1(11Z)/20:4(5Z,8Z,11Z,14Z)); catalysed by Putative 1-acyl-sn-glycerol-3-phosphate acyltransferase acl-1 (acl-1)
5. Water + PA(18:1(11Z)/20:4(5Z,8Z,11Z,14Z)) => DG(18:1(11Z)/20:4(5Z,8Z,11Z,14Z)/0:0) + Phosphate; catalysed by LiPIN (Mammalian lipodystrophy associated) homolog (lpin-1)
6. Eicosapentaenoyl-CoA + DG(18:1(11Z)/20:4(5Z,8Z,11Z,14Z)/0:0) => Coenzyme A + TG(18:1(11Z)/20:4(5Z,8Z,11Z,14Z)/20:5(5Z,8Z,11Z,14Z,17Z)); catalysed by O-acyltransferase (mboa-2)

Linked pathways
Glycolysis via Dihydroxyacetone phosphate